Histidine metabolism in Alistipes finegoldii DSM 17242
Subsystem of EMBL GEMs Alistipes finegoldii DSM 17242, a genome-scale metabolic model of Alistipes finegoldii DSM 17242. It holds 14 reactions and 12 genes.
The model file names no subsystems; reactions are grouped by the subsystem or pathway that their identifiers have in BiGG, VMH, KEGG or MetaCyc, so a group may be only a fragment of its pathway.

- H2O + N-Formyl-L-glutamate => Formate + L-Glutamate + 2 H+ in the cytosol. N-Formyl-L-glutamate amidohydrolase (EC 3.5.1.68), no gene assigned.
- L-Glutamate + 3-(Imidazol-4-yl)-2-oxopropyl phosphate => 2-Oxoglutarate + L-Histidinol phosphate in the cytosol. Histidinol-phosphate transaminase (EC 2.6.1.9), encoded by WP_014776367.1.
- H2O + L-Histidinol phosphate => L-Histidinol + Phosphate in the cytosol. Histidinol-phosphatase (EC 3.1.3.15), encoded by WP_014776366.1 or WP_014776459.1.
- H2O + L-Histidinol + 2 NAD+ => 3 H+ + L-Histidine + 2 NADH in the cytosol. Histidinol dehydrogenase (EC 1.1.1.23), encoded by WP_014776368.1.
- L-Histidine => Ammonium + Urocanate in the cytosol. Histidase r (EC 4.3.1.3), encoded by WP_014776401.1.
- H2O + Urocanate => 4-Imidazolone-5-propanoate in the cytosol. Urocanase (EC 4.2.1.49), encoded by WP_014776400.1.
- H2O + 4-Imidazolone-5-propanoate => H+ + N-Formimidoyl-L-glutamate in the cytosol. Imidazolonepropionase (EC 3.5.2.7), encoded by WP_014776402.1.
- ATP + Alpha-D-Ribose 5-phosphate <=> AMP + H+ + 5-Phospho-alpha-D-ribose 1-diphosphate in the cytosol. Phosphoribosylpyrophosphate synthetase (EC 2.7.6.1), encoded by WP_014776260.1.
- ATP + 5-Phospho-alpha-D-ribose 1-diphosphate => Diphosphate + 1-(5-Phosphoribosyl)-ATP in the cytosol. ATP phosphoribosyltransferase (EC 2.4.2.17), encoded by WP_009598221.1.
- H2O + 1-(5-Phosphoribosyl)-ATP => H+ + Diphosphate + 1-(5-Phosphoribosyl)-AMP in the cytosol. Phosphoribosyl-ATP pyrophosphatase (EC 3.6.1.31), encoded by WP_014776362.1.
- H2O + 1-(5-Phosphoribosyl)-AMP => 1-(5-Phosphoribosyl)-5-[(5-phosphoribosylamino)methylideneamino]imidazole-4-carboxamide in the cytosol. Phosphoribosyl-AMP cyclohydrolase (EC 3.5.4.19), encoded by WP_014776362.1.
- 1-(5-Phosphoribosyl)-5-[(5-phosphoribosylamino)methylideneamino]imidazole-4-carboxamide <=> 5-[(5-phospho-1-deoxyribulos-1-ylamino)methylideneamino]-1-(5-phosphoribosyl)imidazole-4-carboxamide in the cytosol. 1-(5-phosphoribosyl)-5-[(5-phosphoribosylamino)methylideneamino)imidazole-4-carboxamide isomerase (EC 5.3.1.16), encoded by WP_014776364.1.
- L-Glutamine + 5-[(5-phospho-1-deoxyribulos-1-ylamino)methylideneamino]-1-(5-phosphoribosyl)imidazole-4-carboxamide => 5-Amino-1-(5-Phospho-D-ribosyl)imidazole-4-carboxamide + D-erythro-1-(Imidazol-4-yl)glycerol 3-phosphate + L-Glutamate + H+ in the cytosol. Imidazole-glycerol-3-phosphate synthase (EC 4.1.3.-), encoded by WP_014776363.1.
- D-erythro-1-(Imidazol-4-yl)glycerol 3-phosphate => H2O + 3-(Imidazol-4-yl)-2-oxopropyl phosphate in the cytosol. Imidazoleglycerol-phosphate dehydratase (EC 4.2.1.19), encoded by WP_014776366.1.

Genes: WP_009598221.1, WP_014776401.1, WP_014776368.1, WP_014776366.1, WP_014776459.1, WP_014776367.1, WP_014776363.1, WP_014776402.1, WP_014776362.1, WP_014776364.1, WP_014776260.1, WP_014776400.1